Generated from BioCyc Pathway/Genome Database (streppneumo/isp): Reactions with no subsystem (part 2 of 2)
Organism: an organism or community that the file does not name
236 reactions.

116. 1,4-alpha-D-glucan glucanohydrolase (RXN-1825)
   a long-linear glucan: + H2O: H2O <=> a short glucan:  (CCO-CYTOSOL)

117. 3.2.1.1-RXN (_3.2.1.1-RXN)
   starch: + H2O: H2O <=> beta-maltose: C12H22O11 + glucose: C6H12O6  (CCO-CYTOSOL)

118. 3.4.22.40-RXN (_3.4.22.40-RXN)
   a bleomycin: + H2O: H2O <=> a deamido-bleomycin:  (CCO-CYTOSOL)

119. alpha-L-fucosidase (ALPHA-L-FUCOSIDASE-RXN)
   H2O: H2O + alpha-L-fucoside: <=> L-fucose: C6H12O5 + an alcohol:  (CCO-CYTOSOL)

120. 3.2.1.52-RXN (_3.2.1.52-RXN)
   an N-acetyl-beta-D-hexosaminide: + H2O: H2O <=> an N-acetyl-beta-D-hexosamine: C8H15NO6 + an alcohol:  (CCO-CYTOSOL)

121. 1.11.1.15-RXN (_1.11.1.15-RXN)
   2 a [protein]-L-cysteine: + an organic hydroperoxide: <=> a protein disulfide: + H2O: H2O + an alcohol:  (CCO-CYTOSOL)

122. RXN0-5468
   a reduced thioredoxin: + an organic hydroperoxide: <=> an oxidized thioredoxin: + an alcohol: + H2O: H2O  (CCO-CYTOSOL)

123. 6-PHOSPHO-BETA-GALACTOSIDASE-RXN (_6-PHOSPHO-BETA-GALACTOSIDASE-RXN)
   a 6-phospho-beta-D-galactoside: + H2O: H2O <=> D-galactose 6-phosphate: C6H11O9P + an alcohol:  (CCO-CYTOSOL)

124. MsrA (RXN-8668)
   a [protein]-L-methionine: + an oxidized thioredoxin: + H2O: H2O <=> a protein-L-methionine-(S)-S-oxide: + a reduced thioredoxin:  (CCO-CYTOSOL)

125. 1.17.4.2-RXN (_1.17.4.2-RXN)
   a deoxyribonucleoside triphosphate: + an oxidized thioredoxin: + H2O: H2O <=> a ribonucleoside triphosphate: + a reduced thioredoxin:  (CCO-CYTOSOL)

126. 3.1.26.11-RXN (_3.1.26.11-RXN)
   a tRNA precursor: + H2O: H2O <=> mature tRNA: + a single-stranded oligoribonucleotide:  (CCO-CYTOSOL)

127. 3.2.1.18-RXN (_3.2.1.18-RXN)
   a sialyloligosaccharide: + H2O: H2O <=> an oligosaccharide: + N-acetylneuraminate: C11H18NO9  (CCO-CYTOSOL)

128. RXN-11622
   an N-acetyl-beta-D-galactosalaminyl-[glycan]: + H2O: H2O <=> a glycan: + N-acetyl-beta-D-galactosamine: C8H15NO6  (CCO-CYTOSOL)

129. RXN0-1081
   [tRNAArg2]-adenosine34: + H2O: H2O <=> [tRNAArg2]-inosine34: + ammonia: H3N  (CCO-CYTOSOL)

130. RXN-11811
   ammonia: H3N + H+: H <=> ammonium: H4N  (CCO-CYTOSOL)

131. D-ribose 5-phosphate,D-glyceraldehyde 3-phosphate pyridoxal 5'-phosphate-lyase (RXN-12590)
   D-ribose 5-phosphate: C5H9O8P + D-glyceraldehyde 3-phosphate: C3H5O6P + ammonia: H3N <=> pyridoxal 5'-phosphate: C8H8NO6P + 4 H2O: H2O + phosphate: HO4P  (CCO-CYTOSOL)

132. PPT-phosphatase (PROTEIN-TYROSINE-PHOSPHATASE-RXN)
   a protein-L-tyrosine phosphate: + H2O: H2O <=> phosphate: HO4P + a [protein]-L-tyrosine:  (CCO-CYTOSOL)

133. 2.7.7.8-RXN (_2.7.7.8-RXN)
   a single-stranded RNA: + phosphate: HO4P <=> a single-stranded RNA: + a nucleoside diphosphate:  (CCO-CYTOSOL)

134. 3.1.26.3-RXN (_3.1.26.3-RXN)
   RNase III mRNA processing substrate: <=> RNase III processing product mRNA: + 2 a single-stranded RNA:  (CCO-CYTOSOL)

135. 1,3-diphosphoglycerate phosphatase (ACYLPHOSPHATASE-RXN)
   H2O: H2O + an acyl phosphate: <=> phosphate: HO4P + a carboxylate: + H+: H  (CCO-CYTOSOL)

136. 1.3.1.39-RXN (_1.3.1.39-RXN)
   an acyl-[acyl-carrier protein]: + NADP+: C21H25N7O17P3 <=> a trans-2-enoyl-[acyl-carrier protein]: + NADPH: C21H26N7O17P3 + H+: H  (CCO-CYTOSOL)

137. 1.3.1.10-RXN (_1.3.1.10-RXN)
   an acyl-[acyl-carrier protein]: + NADP+: C21H25N7O17P3 <=> a trans-2-enoyl-[acyl-carrier protein]: + NADPH: C21H26N7O17P3 + H+: H  (CCO-CYTOSOL)

138. RXN-13008
   3R-hydroxy-docosapentaenoyl [acp]: + NADP+: C21H25N7O17P3 <=> a 3-oxo-docosapentaenoyl [acp]: + NADPH: C21H26N7O17P3 + H+: H  (CCO-CYTOSOL)

139. 3-OXOACYL-ACP-REDUCT-RXN (_3-OXOACYL-ACP-REDUCT-RXN)
   a 3-oxoacyl-[acp]: + NADPH: C21H26N7O17P3 + H+: H => a (3R)-3-hydroxyacyl-[acyl-carrier protein]: + NADP+: C21H25N7O17P3  (CCO-CYTOSOL)

140. 3-HYDROXYDECANOYL-ACP-DEHYDR-RXN (_3-HYDROXYDECANOYL-ACP-DEHYDR-RXN)
   a (3R)-3-hydroxyacyl-[acyl-carrier protein]: => a trans-2-enoyl-[acyl-carrier protein]: + H2O: H2O  (CCO-CYTOSOL)

141. 3.1.11.6-RXN (_3.1.11.6-RXN)
   a single stranded DNA: + H2O: H2O <=> a ribonucleoside 5'-monophosphate: + a single-stranded oligodeoxyribonucleotide:  (CCO-CYTOSOL)

142. 6PGLUCONOLACT-RXN (_6PGLUCONOLACT-RXN)
   6-phospho D-glucono-1,5-lactone: C6H9O9P + H2O: H2O => H+: H + 6-phospho D-gluconate: C6H10O10P  (CCO-CYTOSOL)

143. 6PGLUCONDEHYDROG-RXN (_6PGLUCONDEHYDROG-RXN)
   6-phospho D-gluconate: C6H10O10P + NAD(P)+: => D-ribulose 5-phosphate: C5H9O8P + CO2: CO2 + NAD(P)H:  (CCO-CYTOSOL)

144. 3.5.1.88-RXN (_3.5.1.88-RXN)
   H2O: H2O + formyl-L-methionyl peptide: <=> H+: H + methionyl peptide: + formate: CHO2  (CCO-CYTOSOL)

145. 1.2.1.2-RXN (_1.2.1.2-RXN)
   formate: CHO2 + NAD+: C21H26N7O14P2 => CO2: CO2 + NADH: C21H27N7O14P2  (CCO-CYTOSOL)

146. Dihydrolipoamide:NAD+ oxidoreductase (DIHYDLIPOXN-RXN)
   dihydrolipoamide: C8H17NOS2 + NAD+: C21H26N7O14P2 <=> H+: H + lipoamide: C8H15NOS2 + NADH: C21H27N7O14P2  (CCO-CYTOSOL)

147. RXN-13873
   cyclic ADP-ribose: C15H20N5O13P2 + H2O: H2O <=> ADP-D-ribose: C15H21N5O14P2 + H+: H  (CCO-CYTOSOL)

148. 4.3.1.4-RXN (_4.3.1.4-RXN)
   5-formiminotetrahydrofolate: C20H22N8O6 + H+: H => ammonia: H3N + 5,10-methenyltetrahydrofolate: C20H20N7O6  (CCO-CYTOSOL)

149. 1.1.1.274-RXN (_1.1.1.274-RXN)
   H+: H + NADPH: C21H26N7O17P3 + 2,5-didehydro-D-gluconate: C6H7O7 => 2-keto-D-gluconate: C6H9O7 + NADP+: C21H25N7O17P3  (CCO-CYTOSOL)

150. 2.7.7.39-RXN (_2.7.7.39-RXN)
   H+: H + sn-glycerol-3-phosphate: C3H7O6P + CTP: C9H12N3O14P3 => CDP-glycerol: C12H19N3O13P2 + diphosphate: HO7P2  (CCO-CYTOSOL)

151. RXN-8315
   H+: H + sulfite: O3S <=> bisulfite: HO3S  (CCO-CYTOSOL)

152. 2.7.7.60-RXN (_2.7.7.60-RXN)
   H+: H + 2-C-methyl-D-erythritol-4-phosphate: C5H11O7P + CTP: C9H12N3O14P3 => 4-(cytidine 5'-diphospho)-2-C-methyl-D-erythritol: C14H23N3O14P2 + diphosphate: HO7P2  (CCO-CYTOSOL)

153. 2.7.1.148-RXN (_2.7.1.148-RXN)
   4-(cytidine 5'-diphospho)-2-C-methyl-D-erythritol: C14H23N3O14P2 + ATP: C10H12N5O13P3 => H+: H + 2-phospho-4-(cytidine 5'-diphospho)-2-C-methyl-D-erythritol: C14H22N3O17P3 + ADP: C10H12N5O10P2  (CCO-CYTOSOL)

154. 2.1.1.19-RXN (_2.1.1.19-RXN)
   H+: H + dimethyl sulfide: C2H6S + 5-methyl-tetrahydrofolate: C20H23N7O6 => tetrahydrofolate: C19H21N7O6 + trimethyl sulfonium: C3H9S  (CCO-CYTOSOL)

155. GST-RXN
   1-chloro-2,4-dinitrobenzene: C6H3N2O4Cl + glutathione: C10H16N3O6S <=> H+: H + 2,4-dinitrophenyl-S-glutathione: C16H18N5O10S + chloride: Cl  (CCO-CYTOSOL)

156. BC1960 (RXN-11290)
   a peptidoglycan: C95H152N8O28P2 + H2O: H2O <=> a deacetylated peptidoglycan: C93H151N8O27P2 + acetate: C2H3O2 + H+: H  (CCO-CYTOSOL)

157. 3.5.1.80-RXN (_3.5.1.80-RXN)
   H2O: H2O + N-acetyl-D-galactosamine-6-phosphate: C8H14NO9P <=> acetate: C2H3O2 + D-galactosamine-6-phosphate: C6H13NO8P  (CCO-CYTOSOL)

158. 3.2.1.96-RXN (_3.2.1.96-RXN)
   a glycopeptide-D-mannosyl-N4-(N-acetyl-D-glucosaminyl)2-asparagine: + H2O: H2O <=> N-acetyl-D-glucosamine-asparagine: + a glycopeptide-D-mannosyl-N4-N-acetyl-D-glucosamine:  (CCO-CYTOSOL)

159. 3.1.1.23-RXN (_3.1.1.23-RXN)
   a 1-monoglyceride: + H2O: H2O => a fatty acid: + glycerol: C3H8O3 + H+: H  (CCO-CYTOSOL)

160. 3-methyladenine DNA glycosylase I (RXN0-5189)
   a DNA with alkylated adenine: + H2O: H2O <=> a DNA containing a purinic site: + 3-methyladenine: C6H7N5  (CCO-CYTOSOL)

161. R-enzyme (RXN-12302)
   pullulan: + H2O: H2O <=> maltotriose: C18H32O16  (CCO-CYTOSOL)

162. peptidoglycan transpeptidase (Gtam-negative bacteria) (RXN-11302)
   a peptidoglycan dimer (meso-diaminopimelate containing): C135H214N16O49P2 + 2 H2O: H2O => a peptidoglycan with D,D cross-links (meso-diaminopimelate containing): C203H318N28O87P2 + di-trans,octa-cis-undecaprenyl diphosphate: C55H89O7P2 + 2 D-alanine: C3H7NO2  (CCO-CYTOSOL)

163. 3.1.3.16-RXN (_3.1.3.16-RXN)
   H2O: H2O + a phosphoprotein: => phosphate: HO4P + a protein:  (CCO-CYTOSOL)

164. N-substituted aminoacyl transfer RNA hydrolase (AMINOCYL-TRNA-HYDROLASE-RXN)
   H2O: H2O + N-substituted aminoacyl-tRNA: <=> a tRNA: + an N-modified amino acid:  (CCO-CYTOSOL)

165. 3.2.1.21-RXN (_3.2.1.21-RXN)
   a beta-D glucoside: + H2O: H2O <=> a non glucosylated glucose acceptor: + beta-D-glucose: C6H12O6  (CCO-CYTOSOL)

166. 3.2.1.74-RXN (_3.2.1.74-RXN)
   a 1,4-beta-D-glucan: <=> a 1,4-beta-D-glucan: + beta-D-glucose: C6H12O6  (CCO-CYTOSOL)

167. 6-PHOSPHO-BETA-GLUCOSIDASE-RXN (_6-PHOSPHO-BETA-GLUCOSIDASE-RXN)
   6-phospho-beta-D-glucosyl-(1,4)-D-glucose: C12H21O14P + H2O: H2O <=> beta-D-glucose: C6H12O6 + beta-D-glucose 6-phosphate: C6H11O9P  (CCO-CYTOSOL)

168. RXN-13329
   2-iminoacetate: C2H2NO2 + H2O: H2O => glyoxylate: C2HO3 + ammonia: H3N  (CCO-CYTOSOL)

169. 2-ISOPROPYLMALATESYN-RXN (_2-ISOPROPYLMALATESYN-RXN)
   3-methyl-2-oxobutanoate: C5H7O3 + acetyl-CoA: C23H34N7O17P3S + H2O: H2O => H+: H + (2S)-2-isopropylmalate: C7H10O5 + coenzyme A: C21H32N7O16P3S  (CCO-CYTOSOL)

170. 3-ISOPROPYLMALISOM-RXN (_3-ISOPROPYLMALISOM-RXN)
   (2S)-2-isopropylmalate: C7H10O5 => 2-isopropylmaleate: C7H8O4 + H2O: H2O  (CCO-CYTOSOL)

171. 3.2.1.56-RXN (_3.2.1.56-RXN)
   H2O: H2O + 3-D-glucuronosyl-N2-,6-disulo-beta-D-glucosamine: C12H18NO17S2 <=> D-glucuronate: + N,6-O-disulfo-D-glucosamine: C6H11NO11S2  (CCO-CYTOSOL)

172. 3.1.2.21-RXN (_3.1.2.21-RXN)
   a dodecanoyl-[acp]: + H2O: H2O => a holo-[acyl-carrier protein]: + laurate: C12H23O2 + H+: H  (CCO-CYTOSOL)

173. alpha-D-galactosidase (RXN-12088)
   an alpha-D-galactoside: + H2O: H2O <=> alpha-D-galactose: C6H12O6 + an organic molecule:  (CCO-CYTOSOL)

174. 3-HYDROXYISOBUTYRYL-COA-HYDROLASE-RXN (_3-HYDROXYISOBUTYRYL-COA-HYDROLASE-RXN)
   (S)-3-hydroxy-isobutanoyl-CoA: C25H38N7O18P3S + H2O: H2O => (S)-3-hydroxy-isobutanoate: C4H7O3 + H+: H + coenzyme A: C21H32N7O16P3S  (CCO-CYTOSOL)

175. ampicillinase (BETA-LACTAMASE-RXN)
   H2O: H2O + a beta-lactam: <=> a substituted beta-amino acid:  (CCO-CYTOSOL)

176. 3.2.1.33-RXN (_3.2.1.33-RXN)
   a limit dextrin with short branches: + H2O: H2O => a debranched limit dextrin: + beta-D-glucose: C6H12O6  (CCO-CYTOSOL)

177. 3.2.1.26-RXN (_3.2.1.26-RXN)
   sucrose-6-phosphate: C12H21O14P + H2O: H2O => beta-D-glucose 6-phosphate: C6H11O9P + beta-D-fructofuranose: C6H12O6  (CCO-CYTOSOL)

178. RXN-9985
   a beta-D-fructofuranoside: + H2O: H2O <=> a beta-D-fructofuranoside: + beta-D-fructofuranose: C6H12O6  (CCO-CYTOSOL)

179. 3.2.1.17-RXN (_3.2.1.17-RXN)
   a peptidoglycan: C95H152N8O28P2 + H2O: H2O <=> a peptidoglycan with cleaved N-acetyl-glucosamine: + N-acetyl-D-glucosamine: C8H15NO6  (CCO-CYTOSOL)

180. RXN0-5181
   a 1,4-alpha-D-glucan: + H2O: H2O <=> a 1,4-alpha-D-glucan: + maltohexaose: C36H62O31  (CCO-CYTOSOL)

181. RXN-7838
   a (3R)-3-hydroxyacyl-CoA: <=> a cis-2-enoyl-CoA: + H2O: H2O  (CCO-CYTOSOL)

182. 3.2.1.97-RXN (_3.2.1.97-RXN)
   a 3-O-beta-D-galactosyl-N-acetyl-alpha-D-galactosaminyl-L-serine-[protein]: + H2O: H2O <=> 3-O-beta-D-galactosyl-N-acetyl-alpha-D-galactosamine: C14H25NO11 + a [protein]-L-serine:  (CCO-CYTOSOL)

183. 3.4.23.36-RXN (_3.4.23.36-RXN)
   a prolipoprotein: + H2O: H2O <=> a lipoprotein: + a cleaved lipoprotein signal peptide:  (CCO-CYTOSOL)

184. RXN0-6994
   methyl beta-D-glucoside 6-phosphate: + H2O: H2O => beta-D-glucose 6-phosphate: C6H11O9P + methanol: CH4O  (CCO-CYTOSOL)

185. 3.2.1.23-RXN (_3.2.1.23-RXN)
   a beta-D-galactoside: + H2O: H2O <=> a non galactosylated galactose acceptor: + beta-D-galactose: C6H12O6  (CCO-CYTOSOL)

186. RXN-13872
   NAD+: C21H26N7O14P2 <=> cyclic ADP-ribose: C15H20N5O13P2 + nicotinamide: C6H6N2O  (CCO-CYTOSOL)

187. 3-ISOPROPYLMALDEHYDROG-RXN (_3-ISOPROPYLMALDEHYDROG-RXN)
   (2R,3S)-3-isopropylmalate: C7H10O5 + NAD+: C21H26N7O14P2 => (2S)-2-isopropyl-3-oxosuccinate: C7H8O5 + NADH: C21H27N7O14P2 + H+: H  (CCO-CYTOSOL)

188. 1.1.1.178-RXN (_1.1.1.178-RXN)
   NAD+: C21H26N7O14P2 + 2-methyl-3-hydroxybutyryl-CoA: C26H40N7O18P3S => H+: H + NADH: C21H27N7O14P2 + 2-methylacetoacetyl-CoA: C26H38N7O18P3S  (CCO-CYTOSOL)

189. 1.5.1.15-RXN (_1.5.1.15-RXN)
   5,10-methylenetetrahydrofolate: C20H21N7O6 + NAD+: C21H26N7O14P2 => 5,10-methenyltetrahydrofolate: C20H20N7O6 + NADH: C21H27N7O14P2  (CCO-CYTOSOL)

190. 2-METHYLACYL-COA-DEHYDROGENASE-RXN (_2-METHYLACYL-COA-DEHYDROGENASE-RXN)
   2-methylbutanoyl-CoA: C26H40N7O17P3S + an oxidized electron-transfer flavoprotein: => (E)-2-methylcrotonoyl-CoA: C26H38N7O17P3S + a reduced electron-transfer flavoprotein:  (CCO-CYTOSOL)

191. 6PFRUCTPHOS-RXN (_6PFRUCTPHOS-RXN)
   ATP: C10H12N5O13P3 + D-fructose 6-phosphate: C6H11O9P => H+: H + ADP: C10H12N5O10P2 + fructose-1,6-bisphosphate: C6H10O12P2  (CCO-CYTOSOL)

192. 5-FORMYL-THF-CYCLO-LIGASE-RXN (_5-FORMYL-THF-CYCLO-LIGASE-RXN)
   5-formyl-tetrahydrofolate: C20H21N7O7 + ATP: C10H12N5O13P3 => 5,10-methenyltetrahydrofolate: C20H20N7O6 + ADP: C10H12N5O10P2 + phosphate: HO4P  (CCO-CYTOSOL)

193. 5.99.1.2-RXN (_5.99.1.2-RXN)
   a negatively supercoiled DNA: <=> a relaxed DNA:  (CCO-CYTOSOL)

194. RXN0-5021
   a single stranded DNA: <=> a short RNA Segment:  (CCO-CYTOSOL)

195. 2.5.1.63-RXN (_2.5.1.63-RXN)
   S-adenosyl-L-methionine: C15H23N6O5S + fluoride: F => 5'-deoxy-5'-fluoroadenosine: C10H12N5O3F + L-methionine: C5H11NO2S  (CCO-CYTOSOL)

196. RXN0-5131
   an insertion sequence element IS30: <=> an insertion sequence IS30 with integrated transposon:  (CCO-CYTOSOL)

197. 2.3.1.179-RXN (_2.3.1.179-RXN)
   a palmitoleoyl-[acp]: + a malonyl-[acp]: => a 3-oxo-cis-vaccenoyl-[acp]: + CO2: CO2 + a holo-[acyl-carrier protein]:  (CCO-CYTOSOL)

198. RXN0-1281
   a tRNA: <=> a 5,6-dihydrouridine in tRNA:  (CCO-CYTOSOL)

199. 16S PsiI516 synthase (RXN-11833)
   a 16S rRNA uridine516: <=> a 16S rRNA pseudouridine516:  (CCO-CYTOSOL)

200. RXN0-2601
   a damaged DNA pyrimidine: <=> a DNA containing a apyrimidinic site:  (CCO-CYTOSOL)

201. 4.2.99.18-RXN (_4.2.99.18-RXN)
   a DNA containing an AP site: <=> a 5'-phosphopolynucleotide: + a 3'-terminal unsaturated sugar:  (CCO-CYTOSOL)

202. 1TRANSKETO-RXN (_1TRANSKETO-RXN)
   D-ribose 5-phosphate: C5H9O8P + D-xylulose 5-phosphate: C5H9O8P => D-sedoheptulose 7-phosphate: C7H13O10P + D-glyceraldehyde 3-phosphate: C3H5O6P  (CCO-CYTOSOL)

203. RXN0-313
   D-fructose 6-phosphate: C6H11O9P <=> dihydroxyacetone: C3H6O3 + D-glyceraldehyde 3-phosphate: C3H5O6P  (CCO-CYTOSOL)

204. 2TRANSKETO-RXN (_2TRANSKETO-RXN)
   D-erythrose 4-phosphate: C4H7O7P + D-xylulose 5-phosphate: C5H9O8P => D-fructose 6-phosphate: C6H11O9P + D-glyceraldehyde 3-phosphate: C3H5O6P  (CCO-CYTOSOL)

205. RXN-13720
   D-glucose 6-phosphate: C6H11O9P <=> D-fructose 6-phosphate: C6H11O9P  (CCO-CYTOSOL)

206. 3-OXOACYL-ACP-SYNTH-RXN (_3-OXOACYL-ACP-SYNTH-RXN)
   a 2,3,4-saturated fatty acyl-[acp]: + a malonyl-[acp]: => a 3-oxoacyl-[acp]: + CO2: CO2 + a holo-[acyl-carrier protein]:  (CCO-CYTOSOL)

207. 1.1.1.264-RXN (_1.1.1.264-RXN)
   L-idonate: C6H11O7 + NAD(P)+: => 5-dehydro-D-gluconate: C6H9O7 + NAD(P)H: + H+: H  (CCO-CYTOSOL)

208. UDG (ambiguous) (RXN0-2584)
   a DNA with uracil: <=> an AP (apurinic or apyrimidinic) site created by glycosylic bond cleavage: + uracil: C4H4N2O2  (CCO-CYTOSOL)

209. RXN0-2602
   a damaged DNA (purine or pyrimidine): <=> an AP (apurinic or apyrimidinic) site created by glycosylic bond cleavage:  (CCO-CYTOSOL)

210. RXN0-5363
   lactose: C12H22O11 <=> allolactose: C12H22O11  (CCO-CYTOSOL)

211. PSUI (TRNA-PSEUDOURIDINE-SYNTHASE-I-RXN)
   a tRNA uridine38-40: <=> a pseudouridine38-40 in tRNA:  (CCO-CYTOSOL)

212. 3-DEHYDROQUINATE-SYNTHASE-RXN (_3-DEHYDROQUINATE-SYNTHASE-RXN)
   3-deoxy-D-arabino-heptulosonate-7-phosphate: C7H10O10P => 3-dehydroquinate: C7H9O6 + phosphate: HO4P  (CCO-CYTOSOL)

213. 3-DEHYDROQUINATE-DEHYDRATASE-RXN (_3-DEHYDROQUINATE-DEHYDRATASE-RXN)
   3-dehydroquinate: C7H9O6 => H2O: H2O + 3-dehydroshikimate: C7H7O5  (CCO-CYTOSOL)

214. 5.4.2.10-RXN (_5.4.2.10-RXN)
   D-glucosamine 6-phosphate: C6H13NO8P => D-glucosamine 1-phosphate: C6H13NO8P  (CCO-CYTOSOL)

215. 2.3.1.157-RXN (_2.3.1.157-RXN)
   D-glucosamine 1-phosphate: C6H13NO8P + acetyl-CoA: C23H34N7O17P3S => H+: H + N-acetyl-alpha-D-glucosamine 1-phosphate: C8H14NO9P + coenzyme A: C21H32N7O16P3S  (CCO-CYTOSOL)

216. 2.8.3.9-RXN (_2.8.3.9-RXN)
   n-butanoate: C4H7O2 + acetoacetyl-CoA: C25H36N7O18P3S => butanoyl-CoA: C25H38N7O17P3S + acetoacetate: C4H5O3  (CCO-CYTOSOL)

217. RXN-10857
   7,8-dihydromonapterin: C9H13N5O4 <=> glycolaldehyde: C2H4O2 + 6-hydroxymethyl-7,8-dihydropterin: C7H9N5O2  (CCO-CYTOSOL)

218. 23S rRNA pseudouridine1911/1915/1917 synthase (RXN-11837)
   a 23S rRNA uridine1911/1915/1917: <=> a 23S rRNA pseudouridine1911/1915/1917:  (CCO-CYTOSOL)

219. 2-(alpha-hydroxyethyl)-TPP:[dihydrolipoyllysine-residue acetyltransferase]-lipoyllysine acetyltransferase (RXN-12508)
   2-(alpha-hydroxyethyl)thiamine diphosphate: C14H20N4O8P2S + a [pyruvate dehydrogenase E2 protein] N6-lipoyl-L-lysine: <=> a [pyruvate dehydrogenase E2 protein] N6-S-acetyldihydrolipoyl-L-lysine: + thiamin diphosphate: C12H16N4O7P2S  (CCO-CYTOSOL)

220. RXN0-5100
   a DNA segment: <=> a DNA segment in reverse orientation:  (CCO-CYTOSOL)

221. 4.2.1.61-RXN (_4.2.1.61-RXN)
   an (R)-3-hydroxypalmitoyl-[acp]: => H2O: H2O + a trans hexadecenoyl-[acp]:  (CCO-CYTOSOL)

222. 4.2.1.59-RXN (_4.2.1.59-RXN)
   a (R)-3-hydroxyoctanoyl-[acp]: => a trans oct-2-enoyl-[acp]: + H2O: H2O  (CCO-CYTOSOL)

223. 4.2.1.58-RXN (_4.2.1.58-RXN)
   a (R)-3-hydroxybutanoyl-[acp]: => H2O: H2O + a crotonyl-[acp]:  (CCO-CYTOSOL)

224. PG-II (RXN0-5405)
   2 N-acetylmuramoyl-L-alanyl-D-glutamyl-meso-2,6-diaminopimelyl-D-alanyl-D-alanine-diphosphoundecaprenyl-N-acetylglucosamine: C95H152N8O28P2 => H+: H + a peptidoglycan dimer (meso-diaminopimelate containing): C135H214N16O49P2 + di-trans,octa-cis-undecaprenyl diphosphate: C55H89O7P2  (CCO-CYTOSOL)

225. 23S rRNA pseudouridine2605 synthase (RXN-11836)
   a 23S rRNA uridine2605: <=> a pseudouridine2605 in 23S rRNA:  (CCO-CYTOSOL)

226. RXN-12587
   an S-sulfanyl-[L-cysteine desulfurase]: + a protein sulfur acceptor: <=> an [L-cysteine desulfurase]: + a sulfurated [sulfur carrier]:  (CCO-CYTOSOL)

227. 2.8.1.6-RXN (_2.8.1.6-RXN)
   a sulfurated [sulfur carrier]: + dethiobiotin: C10H17N2O3 + 2 S-adenosyl-L-methionine: C15H23N6O5S => an unsulfurated [sulfur carrier]: + biotin: C10H15N2O3S + 2 5'-deoxyadenosine: C10H13N5O3 + 2 L-methionine: C5H11NO2S + H+: H  (CCO-CYTOSOL)

228. 2.1.1.63-RXN (_2.1.1.63-RXN)
   a [protein]-L-cysteine: + a DNA containing 6-O-methylguanine: <=> a [protein]-S-methyl-L-cysteine: + DNA (without 6-O-methylguanine):  (CCO-CYTOSOL)

229. 4.3.1.17-RXN (_4.3.1.17-RXN)
   L-serine: C3H7NO3 => H+: H + pyruvate: C3H3O3 + ammonia: H3N  (CCO-CYTOSOL)

230. 3.1.26.5-RXN (_3.1.26.5-RXN)
   a tRNA precursor with a 5' extension and a short 3' extension: => a tRNA precursor with a short 3' extension: + a single-stranded RNA:  (CCO-CYTOSOL)

231. Peptidylproline cis-trans-isomerase (PEPTIDYLPROLYL-ISOMERASE-RXN)
   peptidylproline (omega = 180): <=> peptidylproline (omega = 0):  (CCO-CYTOSOL)

232. 5.3.3.14-RXN (_5.3.3.14-RXN)
   a trans-delta2-decenoyl-[acp]: => a cis-delta3-decenoyl-[acp]:  (CCO-CYTOSOL)

233. 1.97.1.2-RXN (_1.97.1.2-RXN)
   1,2,3,5-tetrahydroxybenzene: C6H6O4 + pyrogallol: C6H6O3 => 1,2,3,5-tetrahydroxybenzene: C6H6O4 + phloroglucinol: C6H6O3  (CCO-CYTOSOL)

234. 3.4.11.2-RXN (RXN0-3182)
   a polypeptide: <=> 2 a polypeptide:  (CCO-CYTOSOL)

235. 3.4.11.2-RXN (_3.4.11.2-RXN)
   a polypeptide: <=> 2 a polypeptide:  (CCO-CYTOSOL)

236. 2.4.1.129-RXN (_2.4.1.129-RXN)
   a peptidoglycan: C95H152N8O28P2 + N-acetylmuramoyl-L-alanyl-D-glutamyl-L-lysyl-D-alanyl-D-alanine-diphosphoundecaprenyl-N-acetylglucosamine: C94H153N8O26P2 => di-trans,octa-cis-undecaprenyl diphosphate: C55H89O7P2 + a peptidoglycan: C95H152N8O28P2  (CCO-CYTOSOL)